AGORA2 Carnobacterium maltaricum LMA28: CoA synthesis
Organism: Carnobacterium maltaricum LMA28
8 reactions and 6 genes.
Reactions are grouped by the subsystem they have in other AGORA2 strains.

1. acyl-carrier protein synthase (ACPS1), EC 2.7.8.7
   apoprotein + CoA => acyl carrier protein + H+ + adenosine 3,5-bismonophosphate(4-)  (cytoplasm)
   Genes: BN424_RS02710

2. 2 dehydropantoate 2 reductase (DPRr), EC 1.1.1.169
   2-Dehydropantoate + H+ + NADPH <=> NADP+ + (R)-Pantoate  (cytoplasm)
   Genes: BN424_RS17015

3. Pantothenate Kinase (PNTK), EC 2.7.1.33
   ATP + (R)-Pantothenate => D-4-Phosphopantothenate + ADP + H+  (cytoplasm)
   Genes: BN424_RS13770

4. Phosphopantothenate-Cysteine Ligase (PPNCL3), EC 6.3.2.-, 6.3.2.5
   D-4-Phosphopantothenate + ATP + L-cysteine => N-((R)-4-Phosphopantothenoyl)-L-cysteine + AMP + H+ + Diphosphate  (cytoplasm)
   Genes: BN424_RS06760

5. Phosphopantothenoylcysteine Decarboxylase (PPCDC), EC 4.1.1.36
   N-((R)-4-Phosphopantothenoyl)-L-cysteine + H+ => CO2 + Pantetheine 4-phosphate  (cytoplasm)
   Genes: BN424_RS06760 and BN424_RS06760

6. Phosphopantetheine Adenylyltransferase (Ec 2.7.7.3) (PTPAT)
   ATP + H+ + Pantetheine 4-phosphate => Dephospho-CoA + Diphosphate  (cytoplasm)
   Genes: BN424_RS06435

7. Dephospho Coenzyme A Kinase (DPCOAK), EC 2.7.1.24
   ATP + Dephospho-CoA => ADP + CoA + H+  (cytoplasm)
   Genes: BN424_RS05300

8. (R)-4-Phosphopantothenate:L-Cysteine Ligase Ec:6.3.2.5 (r0671)
   D-4-Phosphopantothenate + CTP + L-cysteine => N-((R)-4-Phosphopantothenoyl)-L-cysteine + CMP + H+ + Diphosphate  (cytoplasm)
   Genes: BN424_RS06760

Genes: BN424_RS02710, BN424_RS05300, BN424_RS17015, BN424_RS13770, BN424_RS06760, BN424_RS06435